Bacillus_thermoamylovorans (opencobra/cobratoolbox): Transport, extracellular (part 1 of 2)
Organism: Caldibacillus thermoamylovorans
187 reactions and 160 genes.

1. 1,2 diacylglycerol transport (extracellular to cytoplasm, n-C18:0) (12DGR180ti)
   1,2-Diacyl-sn-glycerol (dioctadecanoyl, n-C18:0) [extracellular space] → 1,2-Diacyl-sn-glycerol (dioctadecanoyl, n-C18:0) [cytosol]

2. S-Propane-1,2-diol facilitated transport (12PPDt)
   (S)-propane-1,2-diol [extracellular space] ⇌ (S)-propane-1,2-diol [cytosol]

3. meso-2,6-Diaminoheptanedioate transport via proton symport, reversible (26DAPt2r)
   H+ [extracellular space] + meso-2,6-Diaminoheptanedioate [extracellular space] ⇌ H+ [cytosol] + meso-2,6-Diaminoheptanedioate [cytosol]

4. 2-Demethylmenaquinone 8 uptake via ABC transporter (2DMMQ8abc)
   H2O [cytosol] + 2-Demethylmenaquinone 8 [extracellular space] + ATP [cytosol] → H+ [cytosol] + 2-Demethylmenaquinone 8 [cytosol] + ADP [cytosol] + phosphate [cytosol]

5. 2-Oxobutanoate transport via proton symport, reversible (2OBUTt2r)
   H+ [extracellular space] + 2-Oxobutanoate [extracellular space] ⇌ H+ [cytosol] + 2-Oxobutanoate [cytosol]

6. 3-Methyl-2-oxopentanoate transport via proton symport reversible (3MOPt2r)
   H+ [extracellular space] + 3-methyl-2-oxopentanoate [extracellular space] ⇌ H+ [cytosol] + 3-methyl-2-oxopentanoate [cytosol]

7. 4-aminobenzoic acid transport via proton symport (4ABZt2)
   H+ [extracellular space] + 4-Aminobenzoate [extracellular space] → H+ [cytosol] + 4-Aminobenzoate [cytosol]

8. 4-Hydroxybenzoate transport via proton symport (4HBZt2)
   H+ [extracellular space] + 4-hydroxybenzoate [extracellular space] ⇌ H+ [cytosol] + 4-hydroxybenzoate [cytosol]

9. acetoacetate transport via proton symport (ACACt2)
   H+ [extracellular space] + acetoacetate [extracellular space] ⇌ H+ [cytosol] + acetoacetate [cytosol]
   Genes: g.239847.CDS.1505

10. acetaldehyde reversible transport (ACALDt)
   acetaldehyde [extracellular space] ⇌ acetaldehyde [cytosol]

11. N-Acetyl-D-glucosamine transport via PEP:Pyr PTS (ACGApts)
   N-acetyl-D-glucosamine [extracellular space] + Phosphoenolpyruvate [cytosol] → N-acetyl-D-glucosamine 6-phosphate(2-) [cytosol] + pyruvate [cytosol]
   Genes: g.239847.CDS.734 and (g.239847.CDS.1373 or g.239847.CDS.383) and unknown genes

12. acetate transporter (ACtr)
   acetate [extracellular space] ⇌ acetate [cytosol]

13. adenine transport in via proton symport, reversible (ADEt2r)
   H+ [extracellular space] + Adenine [extracellular space] ⇌ H+ [cytosol] + Adenine [cytosol]

14. Adenosylcobalamin transport via ABC system (ADOCBLabc)
   H2O [cytosol] + ATP [cytosol] + Adenosylcobalamin [extracellular space] → H+ [cytosol] + ADP [cytosol] + phosphate [cytosol] + Adenosylcobalamin [cytosol]
   Genes: g.239847.CDS.2904 and g.239847.CDS.2035 and (g.239847.CDS.2511 or g.239847.CDS.1333)

15. L-alanyl-L-aspartate transport via ABC system (ALAASPabc)
   H2O [cytosol] + ATP [cytosol] + L-alanyl-L-aspartate [extracellular space] → H+ [cytosol] + ADP [cytosol] + phosphate [cytosol] + L-alanyl-L-aspartate [cytosol]
   Genes: (g.239847.CDS.3375 or g.239847.CDS.3232 or g.239847.CDS.1998 or g.239847.CDS.3222) or (g.239847.CDS.1038 or g.239847.CDS.3602) or g.239847.CDS.3070 or (g.239847.CDS.3085 or g.239847.CDS.1494 or g.239847.CDS.3088 or g.239847.CDS.3170 or g.239847.CDS.1388 or g.239847.CDS.1025)

16. L-alanyl-L-glutamine transport via ABC system (ALAGLNabc)
   H2O [cytosol] + ATP [cytosol] + L-alanyl-L-glutamine [extracellular space] → H+ [cytosol] + ADP [cytosol] + phosphate [cytosol] + L-alanyl-L-glutamine [cytosol]
   Genes: (g.239847.CDS.3375 or g.239847.CDS.3232 or g.239847.CDS.1998 or g.239847.CDS.3222) or (g.239847.CDS.1038 or g.239847.CDS.3602) or g.239847.CDS.3070 or (g.239847.CDS.3085 or g.239847.CDS.3088 or g.239847.CDS.1494 or g.239847.CDS.1388 or g.239847.CDS.3170 or g.239847.CDS.1025)

17. L-alanyl-L-glutamate transport via ABC system (ALAGLUabc)
   H2O [cytosol] + ATP [cytosol] + L-alanyl-L-glutamate [extracellular space] → H+ [cytosol] + ADP [cytosol] + phosphate [cytosol] + L-alanyl-L-glutamate [cytosol]
   Genes: (g.239847.CDS.3232 or g.239847.CDS.3375 or g.239847.CDS.3222 or g.239847.CDS.1998) or (g.239847.CDS.1038 or g.239847.CDS.3602) or g.239847.CDS.3070 or (g.239847.CDS.3170 or g.239847.CDS.1388 or g.239847.CDS.1025 or g.239847.CDS.3085 or g.239847.CDS.1494 or g.239847.CDS.3088)

18. L-alanylglycine transport via ABC system (ALAGLYabc)
   H2O [cytosol] + ATP [cytosol] + L-alanylglycine [extracellular space] → H+ [cytosol] + ADP [cytosol] + phosphate [cytosol] + L-alanylglycine [cytosol]
   Genes: (g.239847.CDS.3375 or g.239847.CDS.3232 or g.239847.CDS.1998 or g.239847.CDS.3222) or (g.239847.CDS.3602 or g.239847.CDS.1038) or g.239847.CDS.3070 or (g.239847.CDS.1494 or g.239847.CDS.3088 or g.239847.CDS.3085 or g.239847.CDS.1025 or g.239847.CDS.3170 or g.239847.CDS.1388)

19. L-alanyl-L-histidine transport via ABC system (ALAHISabc)
   H2O [cytosol] + ATP [cytosol] + L-alanyl-L-histidine [extracellular space] → H+ [cytosol] + ADP [cytosol] + phosphate [cytosol] + L-alanyl-L-histidine [cytosol]
   Genes: (g.239847.CDS.1998 or g.239847.CDS.3222 or g.239847.CDS.3232 or g.239847.CDS.3375) or (g.239847.CDS.1038 or g.239847.CDS.3602) or g.239847.CDS.3070 or (g.239847.CDS.3085 or g.239847.CDS.3088 or g.239847.CDS.1494 or g.239847.CDS.1388 or g.239847.CDS.3170 or g.239847.CDS.1025)

20. L-alanyl-L-leucine transport via ABC system (ALALEUabc)
   H2O [cytosol] + ATP [cytosol] + L-alanyl-L-leucine [extracellular space] → H+ [cytosol] + ADP [cytosol] + phosphate [cytosol] + L-alanyl-L-leucine [cytosol]
   Genes: (g.239847.CDS.1998 or g.239847.CDS.3222 or g.239847.CDS.3232 or g.239847.CDS.3375) or (g.239847.CDS.1038 or g.239847.CDS.3602) or g.239847.CDS.3070 or (g.239847.CDS.3085 or g.239847.CDS.1494 or g.239847.CDS.3088 or g.239847.CDS.3170 or g.239847.CDS.1388 or g.239847.CDS.1025)

21. L-alanyl-L-threonine transport via ABC system (ALATHRabc)
   H2O [cytosol] + ATP [cytosol] + L-alanyl-L-threonine [extracellular space] → H+ [cytosol] + ADP [cytosol] + phosphate [cytosol] + L-alanyl-L-threonine [cytosol]
   Genes: (g.239847.CDS.3222 or g.239847.CDS.1998 or g.239847.CDS.3375 or g.239847.CDS.3232) or (g.239847.CDS.1038 or g.239847.CDS.3602) or g.239847.CDS.3070 or (g.239847.CDS.3088 or g.239847.CDS.1494 or g.239847.CDS.3085 or g.239847.CDS.1025 or g.239847.CDS.1388 or g.239847.CDS.3170)

22. L-alanine reversible transport via proton symport (ALAt2r)
   H+ [extracellular space] + L-alanine [extracellular space] ⇌ H+ [cytosol] + L-alanine [cytosol]

23. Alanine-Sodium symporter (ALAt4r)
   L-alanine [extracellular space] + Sodium [extracellular space] ⇌ L-alanine [cytosol] + Sodium [cytosol]
   Genes: g.239847.CDS.1456

24. arbutin transport via PEP:Pyr PTS (ARBTpts)
   Phosphoenolpyruvate [cytosol] + Arbutin [extracellular space] → Arbutin 6-phosphate [cytosol] + pyruvate [cytosol]
   Genes: (g.239847.CDS.383 or g.239847.CDS.1373) and (g.239847.CDS.299 or g.239847.CDS.3007 or g.239847.CDS.3516) and g.239847.CDS.734 and (g.239847.CDS.299 or g.239847.CDS.3007 or g.239847.CDS.3516) and (g.239847.CDS.3007 or g.239847.CDS.3516 or g.239847.CDS.299)

25. L-arabinose transport via ABC system (ARBabc), EC 3.6.3.17
   H2O [cytosol] + ATP [cytosol] + L-arabinose [extracellular space] → H+ [cytosol] + ADP [cytosol] + phosphate [cytosol] + L-arabinose [cytosol]
   Genes: (unknown gene and (g.239847.CDS.3140 or g.239847.CDS.3281) and (g.239847.CDS.3654 or g.239847.CDS.3599)) or g.239847.CDS.321 or g.239847.CDS.868 or g.239847.CDS.579

26. L arginine transport in via proton symport (ARGt2)
   H+ [extracellular space] + L-argininium(1+) [extracellular space] → H+ [cytosol] + L-argininium(1+) [cytosol]

27. Y+LAT2 Utilized transport (r1667)
   Ornithine [cytosol] + L-argininium(1+) [extracellular space] ⇌ L-argininium(1+) [cytosol] + Ornithine [extracellular space]
   Genes: g.239847.CDS.1597 or g.239847.CDS.1122

28. arsenobetaine transport in via ABC system (ARSENBabc)
   H2O [cytosol] + ATP [cytosol] + Arsenobetaine [extracellular space] → H+ [cytosol] + ADP [cytosol] + phosphate [cytosol] + Arsenobetaine [cytosol]
   Genes: g.239847.CDS.141 and unknown genes

29. L-asparagine reversible transport via proton symport (ASNt2r)
   H+ [extracellular space] + L-asparagine [extracellular space] ⇌ H+ [cytosol] + L-asparagine [cytosol]

30. L-aspartate reversible transport via proton symport (ASPt2r)
   H+ [extracellular space] + L-aspartate(1-) [extracellular space] ⇌ H+ [cytosol] + L-aspartate(1-) [cytosol]

31. Transport of (R)-3-hydroxybutanoate [extraorganism-cytosol](passive) (BHBtp)
   (R)-3-hydroxybutyrate [extracellular space] ⇌ (R)-3-hydroxybutyrate [cytosol]
   Genes: g.239847.CDS.3399

32. Biotin transport via ABC system (BTNabc)
   H2O [cytosol] + ATP [cytosol] + Biotin [extracellular space] → H+ [cytosol] + ADP [cytosol] + phosphate [cytosol] + Biotin [cytosol]
   Genes: g.239847.CDS.2708 or g.239847.CDS.2285

33. butanesulfonate transport via ABC system (BUTSO3abc)
   H2O [cytosol] + ATP [cytosol] + butanesulfonate [extracellular space] → H+ [cytosol] + ADP [cytosol] + phosphate [cytosol] + butanesulfonate [cytosol]
   Genes: g.239847.CDS.1409 and g.239847.CDS.1665 and g.239847.CDS.1497

34. Butyrate transport via proton symport (BUTt2)
   H+ [extracellular space] + butyrate [extracellular space] → H+ [cytosol] + butyrate [cytosol]
   Genes: g.239847.CDS.1505

35. Calcium transport via proton antiport, irreversible (CAt4i)
   H+ [cytosol] + calcium(2+) [extracellular space] → H+ [extracellular space] + calcium(2+) [cytosol]
   Genes: unknown gene

36. Cob(1)alamin transport via ABC system (CBL1abc), EC 3.6.3.33
   H2O [cytosol] + ATP [cytosol] + Cob(I)alamin [extracellular space] → H+ [cytosol] + ADP [cytosol] + phosphate [cytosol] + Cob(I)alamin [cytosol]
   Genes: g.239847.CDS.2904 and (g.239847.CDS.2511 or g.239847.CDS.1333) and g.239847.CDS.2035 and unknown gene

37. Cob(II)alamin transport via ABC system (CBL2abc)
   H2O [cytosol] + ATP [cytosol] + Cob(II)alamin [extracellular space] → H+ [cytosol] + ADP [cytosol] + phosphate [cytosol] + Cob(II)alamin [cytosol]
   Genes: g.239847.CDS.2904 and g.239847.CDS.2035 and (g.239847.CDS.1333 or g.239847.CDS.2511)

38. cadmium transport out via ABC system (CD2abc1), EC 3.6.3.3, 3.6.3.46
   H2O [cytosol] + ATP [cytosol] + Cadmium [cytosol] → H+ [cytosol] + ADP [cytosol] + phosphate [cytosol] + Cadmium [extracellular space]
   Genes: g.239847.CDS.259 or g.239847.CDS.809 or g.239847.CDS.3447

39. cadmium transport out via antiport, reversible (CD2t6r)
   H+ [extracellular space] + Cadmium [cytosol] + potassium [extracellular space] ⇌ H+ [cytosol] + Cadmium [extracellular space] + potassium [cytosol]
   Genes: g.239847.CDS.1956 or g.239847.CDS.1844

40. potassium proton antiporter (Kt3r)
   H+ [extracellular space] + potassium [cytosol] ⇌ H+ [cytosol] + potassium [extracellular space]
   Genes: g.239847.CDS.1465 or (g.239847.CDS.1944 or g.239847.CDS.2874 or g.239847.CDS.2724)

41. Zinc transport out via antiport (ZN2t4)
   H+ [extracellular space] + potassium [extracellular space] + Zinc [cytosol] ⇌ H+ [cytosol] + potassium [cytosol] + Zinc [extracellular space]
   Genes: g.239847.CDS.1956 or g.239847.CDS.1844

42. zinc transport via ABC system (ZNabc), EC 3.6.3.5
   H2O [cytosol] + ATP [cytosol] + Zinc [extracellular space] → H+ [cytosol] + ADP [cytosol] + phosphate [cytosol] + Zinc [cytosol]
   Genes: g.239847.CDS.2402 and g.239847.CDS.2314 and g.239847.CDS.2608

43. cellobiose transport via PEPPyr PTS (CELBpts)
   Phosphoenolpyruvate [cytosol] + cellobiose [extracellular space] → pyruvate [cytosol] + 6-Phospho-beta-D-glucosyl-(1,4)-D-glucose [cytosol]
   Genes: ((g.239847.CDS.2610 or g.239847.CDS.3212) and (g.239847.CDS.3332 or g.239847.CDS.2618 or g.239847.CDS.2131)) or (g.239847.CDS.3074 or g.239847.CDS.2476)

44. L-cysteinylglycine transport via ABC system (CGLYabc)
   H2O [cytosol] + ATP [cytosol] + L-cysteinylglycine [extracellular space] → H+ [cytosol] + ADP [cytosol] + phosphate [cytosol] + L-cysteinylglycine [cytosol]
   Genes: (g.239847.CDS.3375 or g.239847.CDS.3232 or g.239847.CDS.1998 or g.239847.CDS.3222) or (g.239847.CDS.3602 or g.239847.CDS.1038) or g.239847.CDS.3070 or (g.239847.CDS.3170 or g.239847.CDS.1388 or g.239847.CDS.1025 or g.239847.CDS.3085 or g.239847.CDS.1494 or g.239847.CDS.3088)

45. CO2 transporter via diffusion (CO2t)
   CO2 [extracellular space] ⇌ CO2 [cytosol]
   Genes: unknown gene

46. cobalt transport in/out via permease (no H+) (COBALTt5)
   Co2+ [cytosol] ⇌ Co2+ [extracellular space]
   Genes: g.239847.CDS.353 or g.239847.CDS.3610

47. cytosine transport in via proton symport (CSNt2)
   H+ [extracellular space] + cytosine [extracellular space] → H+ [cytosol] + cytosine [cytosol]

48. Crotono-betaine ABC transport (CTBTabc)
   H2O [cytosol] + ATP [cytosol] + crotonobetaine [extracellular space] → H+ [cytosol] + ADP [cytosol] + phosphate [cytosol] + crotonobetaine [cytosol]
   Genes: unknown gene and g.239847.CDS.141 and unknown gene

49. L-cysteine reversible transport via proton symport (CYSt2r)
   H+ [extracellular space] + L-cysteine [extracellular space] ⇌ H+ [cytosol] + L-cysteine [cytosol]

50. cytidine transport in via proton symport, reversible (CYTDt2r)
   H+ [extracellular space] + Cytidine [extracellular space] ⇌ H+ [cytosol] + Cytidine [cytosol]

51. deoxyadenosine transport in via proton symport reversible (DADNt2r)
   H+ [extracellular space] + 2-deoxyadenosine [extracellular space] ⇌ H+ [cytosol] + 2-deoxyadenosine [cytosol]

52. D-alanine transport via proton symport (DALAt2r)
   H+ [extracellular space] + D-alanine [extracellular space] ⇌ H+ [cytosol] + D-alanine [cytosol]
   Genes: (g.239847.CDS.485 or g.239847.CDS.608) or ((g.239847.CDS.485 or g.239847.CDS.608) and unknown gene)

53. deoxycytidine transport in via proton symport reversible (DCYTt2r)
   H+ [extracellular space] + Deoxycytidine [extracellular space] ⇌ H+ [cytosol] + Deoxycytidine [cytosol]

54. 2-dehydro-3-deoxy-D-gluconate transport via proton symport, reversible (DDGLCNt2r)
   H+ [extracellular space] + 2-Dehydro-3-deoxy-D-gluconate [extracellular space] ⇌ H+ [cytosol] + 2-Dehydro-3-deoxy-D-gluconate [cytosol]
   Genes: g.239847.CDS.3094

55. Deoxyguanosine transport via proton symport reversible (DGSNt2r)
   H+ [extracellular space] + Deoxyguanosine [extracellular space] ⇌ H+ [cytosol] + Deoxyguanosine [cytosol]

56. Deoxyribose transport via ABC system (DRIBabc)
   H2O [cytosol] + ATP [cytosol] + 2-deoxy-D-ribose [extracellular space] → H+ [cytosol] + ADP [cytosol] + phosphate [cytosol] + 2-deoxy-D-ribose [cytosol]
   Genes: g.239847.CDS.933 and unknown genes

57. d_Serine transport via proton symport (DSERt2r)
   H+ [extracellular space] + D-serine [extracellular space] ⇌ H+ [cytosol] + D-serine [cytosol]
   Genes: g.239847.CDS.485 or g.239847.CDS.608

58. ethanesulfonate transport via ABC system (ETHSO3abc)
   H2O [cytosol] + ATP [cytosol] + ethanesulfonate [extracellular space] → H+ [cytosol] + ADP [cytosol] + phosphate [cytosol] + ethanesulfonate [cytosol]
   Genes: g.239847.CDS.1665 and g.239847.CDS.1409 and g.239847.CDS.1497

59. ethanol reversible transport (ETOHt)
   ethanol [extracellular space] ⇌ ethanol [cytosol]

60. iron (II) transport via ABC system (FE2abc)
   H2O [cytosol] + ATP [cytosol] + Fe2+ [extracellular space] → H+ [cytosol] + ADP [cytosol] + phosphate [cytosol] + Fe2+ [cytosol]
   Genes: g.239847.CDS.984

61. Fe2 NAD oxidoreductase (FE2DH)
   H+ + NAD+ + 2 Fe2+ ⇌ NADH + 2 Fe3+  (cytosol)
   Genes: g.239847.CDS.2779 or g.239847.CDS.721

62. iron (III) transport via ABC system (FE3abc), EC 3.6.3.30
   H2O [cytosol] + ATP [cytosol] + Fe3+ [extracellular space] → H+ [cytosol] + ADP [cytosol] + phosphate [cytosol] + Fe3+ [cytosol]
   Genes: unknown gene

63. formate transport in via proton symport (FORt2r)
   H+ [extracellular space] + Formate [extracellular space] ⇌ H+ [cytosol] + Formate [cytosol]
   Genes: g.239847.CDS.3149

64. D-fructose transport via PEP:Pyr PTS (FRUpts)
   Phosphoenolpyruvate [cytosol] + D-Fructose [extracellular space] → pyruvate [cytosol] + D-Fructose 1-phosphate [cytosol]
   Genes: g.239847.CDS.734 and (g.239847.CDS.3163 or g.239847.CDS.3373 or g.239847.CDS.1736 or g.239847.CDS.3386) and (g.239847.CDS.1373 or g.239847.CDS.383) and (g.239847.CDS.3373 or g.239847.CDS.1736) and (g.239847.CDS.3373 or g.239847.CDS.3555 or g.239847.CDS.1736)

65. Galactitol transport via PEP:Pyr PTS (GALTpts)
   Phosphoenolpyruvate [cytosol] + galactitol [extracellular space] → pyruvate [cytosol] + Galactitol 1-phosphate [cytosol]
   Genes: g.239847.CDS.734 and g.239847.CDS.1946 and (g.239847.CDS.1373 or g.239847.CDS.383) and g.239847.CDS.1545 and g.239847.CDS.1769

66. D-galactose transport via ABC system (GALabc), EC 3.6.3.17
   H2O [cytosol] + ATP [cytosol] + D-Galactose [extracellular space] → H+ [cytosol] + ADP [cytosol] + phosphate [cytosol] + D-Galactose [cytosol]

67. D-glucosamine transport via PEP:Pyr PTS (GAMpts)
   Phosphoenolpyruvate [cytosol] + D-Glucosamine [extracellular space] → pyruvate [cytosol] + D-Glucosamine 6-phosphate [cytosol]
   Genes: g.239847.CDS.734 and (g.239847.CDS.1373 or g.239847.CDS.383)

68. gbbtn[c] ABC transport (GBBTNabc)
   H2O [cytosol] + ATP [cytosol] + gamma-butyrobetaine [extracellular space] → H+ [cytosol] + ADP [cytosol] + phosphate [cytosol] + gamma-butyrobetaine [cytosol]
   Genes: g.239847.CDS.141 and unknown genes

69. Glycoaldehydye reversible transport (GCALDt)
   glycolaldehyde [extracellular space] ⇌ glycolaldehyde [cytosol]

70. D-gluconate transport via proton symport, reversible (GLCNt2r)
   H+ [extracellular space] + D-gluconate [extracellular space] ⇌ H+ [cytosol] + D-gluconate [cytosol]
   Genes: g.239847.CDS.1885

71. D-glucose transport via ABC system (GLCabc), EC 3.6.3.17
   H2O [cytosol] + ATP [cytosol] + D-glucose [extracellular space] → H+ [cytosol] + ADP [cytosol] + phosphate [cytosol] + D-glucose [cytosol]
   Genes: ((g.239847.CDS.3654 or g.239847.CDS.3599) and (g.239847.CDS.3281 or g.239847.CDS.3140) and unknown gene) or g.239847.CDS.321

72. D-glucose transport via PEP:Pyr PTS (GLCpts)
   Phosphoenolpyruvate [cytosol] + D-glucose [extracellular space] → D-Glucose 6-phosphate [cytosol] + pyruvate [cytosol]
   Genes: ((g.239847.CDS.3477 or g.239847.CDS.939 or g.239847.CDS.564) and (g.239847.CDS.939 or g.239847.CDS.564) and (g.239847.CDS.939 or g.239847.CDS.564)) or ((g.239847.CDS.564 or g.239847.CDS.939 or g.239847.CDS.3477) and (g.239847.CDS.564 or g.239847.CDS.939) and (g.239847.CDS.1373 or g.239847.CDS.383) and g.239847.CDS.734 and (g.239847.CDS.939 or g.239847.CDS.564)) or (g.239847.CDS.255 and g.239847.CDS.255)

73. L-glutamine transport via ABC system (GLNabc), EC 3.6.3.21
   H2O [cytosol] + ATP [cytosol] + L-glutamine [extracellular space] → H+ [cytosol] + ADP [cytosol] + phosphate [cytosol] + L-glutamine [cytosol]
   Genes: unknown gene and g.239847.CDS.2531 and unknown gene

74. L-glutamine reversible transport via proton symport (GLNt2r)
   H+ [extracellular space] + L-glutamine [extracellular space] ⇌ H+ [cytosol] + L-glutamine [cytosol]

75. L-glutamate transport via proton symport, reversible (GLUt2r)
   H+ [extracellular space] + L-glutamate(1-) [extracellular space] ⇌ H+ [cytosol] + L-glutamate(1-) [cytosol]
   Genes: g.239847.CDS.3221

76. Glycyl-L-asparagine transport via ABC system (GLYASNabc)
   H2O [cytosol] + ATP [cytosol] + Glycyl-L-asparagine [extracellular space] → H+ [cytosol] + ADP [cytosol] + phosphate [cytosol] + Glycyl-L-asparagine [cytosol]
   Genes: (g.239847.CDS.1998 or g.239847.CDS.3222 or g.239847.CDS.3232 or g.239847.CDS.3375) or (g.239847.CDS.1038 or g.239847.CDS.3602) or g.239847.CDS.3070 or (g.239847.CDS.3085 or g.239847.CDS.3088 or g.239847.CDS.1494 or g.239847.CDS.1388 or g.239847.CDS.3170 or g.239847.CDS.1025)

77. Glycyl-L-aspartate transport via ABC system (GLYASPabc)
   H2O [cytosol] + ATP [cytosol] + Glycyl-L-aspartate [extracellular space] → H+ [cytosol] + ADP [cytosol] + phosphate [cytosol] + Glycyl-L-aspartate [cytosol]
   Genes: (g.239847.CDS.3232 or g.239847.CDS.3375 or g.239847.CDS.1998 or g.239847.CDS.3222) or (g.239847.CDS.3602 or g.239847.CDS.1038) or g.239847.CDS.3070 or (g.239847.CDS.3085 or g.239847.CDS.1494 or g.239847.CDS.3088 or g.239847.CDS.3170 or g.239847.CDS.1388 or g.239847.CDS.1025)

78. Glycine betaine transport via ABC system (GLYBabc)
   H2O [cytosol] + ATP [cytosol] + glycine betaine [extracellular space] → H+ [cytosol] + ADP [cytosol] + phosphate [cytosol] + glycine betaine [cytosol]
   Genes: (unknown gene and g.239847.CDS.141 and unknown gene) or (g.239847.CDS.1658 or g.239847.CDS.1126) or (g.239847.CDS.460 or g.239847.CDS.1316) or g.239847.CDS.141

79. sn-Glycerol 3-phosphate transport via ABC system (GLYC3Pabc), EC 3.6.3.20
   H2O [cytosol] + ATP [cytosol] + Glycerol 3-phosphate [extracellular space] → H+ [cytosol] + ADP [cytosol] + phosphate [cytosol] + Glycerol 3-phosphate [cytosol]
   Genes: g.239847.CDS.396 or (g.239847.CDS.780 or g.239847.CDS.662) or g.239847.CDS.334 or g.239847.CDS.499

80. glycerol-3-phosphate transport in via proton symport (GLYC3Pt)
   H+ [extracellular space] + Glycerol 3-phosphate [extracellular space] ⇌ H+ [cytosol] + Glycerol 3-phosphate [cytosol]
   Genes: g.239847.CDS.787

81. glycolate transport via proton symport, reversible (GLYCLTt2r)
   H+ [extracellular space] + glycolate [extracellular space] ⇌ H+ [cytosol] + glycolate [cytosol]

82. Gly-Cys ABC transporter (GLYCYSabc)
   H2O [cytosol] + ATP [cytosol] + Gly-Cys [extracellular space] → H+ [cytosol] + ADP [cytosol] + phosphate [cytosol] + Gly-Cys [cytosol]
   Genes: (g.239847.CDS.3375 or g.239847.CDS.3232 or g.239847.CDS.3222 or g.239847.CDS.1998) or (g.239847.CDS.1038 or g.239847.CDS.3602) or g.239847.CDS.3070 or (g.239847.CDS.1025 or g.239847.CDS.3170 or g.239847.CDS.1388 or g.239847.CDS.1494 or g.239847.CDS.3088 or g.239847.CDS.3085)

83. glycerol transport via channel (GLYCt)
   Glycerol [cytosol] ⇌ Glycerol [extracellular space]
   Genes: g.239847.CDS.3666

84. Glycyl-L-glutamine transport via ABC system (GLYGLNabc)
   H2O [cytosol] + ATP [cytosol] + Glycyl-L-glutamine [extracellular space] → H+ [cytosol] + ADP [cytosol] + phosphate [cytosol] + Glycyl-L-glutamine [cytosol]
   Genes: (g.239847.CDS.3232 or g.239847.CDS.3375 or g.239847.CDS.1998 or g.239847.CDS.3222) or (g.239847.CDS.3602 or g.239847.CDS.1038) or g.239847.CDS.3070 or (g.239847.CDS.3170 or g.239847.CDS.1388 or g.239847.CDS.1025 or g.239847.CDS.3085 or g.239847.CDS.1494 or g.239847.CDS.3088)

85. Glycyl-L-glutamate transport via ABC system (GLYGLUabc)
   H2O [cytosol] + ATP [cytosol] + Glycyl-L-glutamate [extracellular space] → H+ [cytosol] + ADP [cytosol] + phosphate [cytosol] + Glycyl-L-glutamate [cytosol]
   Genes: (g.239847.CDS.3222 or g.239847.CDS.1998 or g.239847.CDS.3375 or g.239847.CDS.3232) or (g.239847.CDS.1038 or g.239847.CDS.3602) or g.239847.CDS.3070 or (g.239847.CDS.1388 or g.239847.CDS.3170 or g.239847.CDS.1025 or g.239847.CDS.3085 or g.239847.CDS.3088 or g.239847.CDS.1494)

86. transport of Glycylleucine by the apical PEPT1 amino acid transporters across the brush border cells of the enterocytes of the intestine and renal cells (GLYLEUPEPT1tc)
   H+ [extracellular space] + Glycylleucine [extracellular space] → H+ [cytosol] + Glycylleucine [cytosol]
   Genes: (g.239847.CDS.3232 or g.239847.CDS.3375 or g.239847.CDS.1998 or g.239847.CDS.3222) or (g.239847.CDS.3602 or g.239847.CDS.1038) or g.239847.CDS.3070 or (g.239847.CDS.3085 or g.239847.CDS.3088 or g.239847.CDS.1494 or g.239847.CDS.1388 or g.239847.CDS.3170 or g.239847.CDS.1025)

87. Glycyl-L-methionine transport via ABC system (GLYMETabc)
   H2O [cytosol] + ATP [cytosol] + Glycyl-L-methionine [extracellular space] → H+ [cytosol] + ADP [cytosol] + phosphate [cytosol] + Glycyl-L-methionine [cytosol]
   Genes: (g.239847.CDS.3222 or g.239847.CDS.1998 or g.239847.CDS.3232 or g.239847.CDS.3375) or (g.239847.CDS.3602 or g.239847.CDS.1038) or g.239847.CDS.3070 or (g.239847.CDS.1025 or g.239847.CDS.3170 or g.239847.CDS.1388 or g.239847.CDS.1494 or g.239847.CDS.3088 or g.239847.CDS.3085)